Amino sugar and nucleotide sugar metabolism in Homo sapiens
Subsystem of blankName (saracardoso/Metabolic_Models), a genome-scale metabolic model of Homo sapiens. It holds 32 reactions and 31 genes.

1. MAR03986
   2 chitin-component + H2O -> chitobiose  (extracellular)
   Genes: CHIT1 or CHIA
   Evidence: PMID 17267599

2. MAR03988, EC 3.2.1.52
   chitobiose + H2O -> 2 N-acetylglucosamine  (lysosome)
   Genes: HEXB or HEXD or HEXA
   Evidence: PMID 10481922, 2423070, 6219664, 758959

3. MAR04124, EC 4.1.1.35
   H+ + UDP-glucuronate -> CO2 + UDP-xylose  (endoplasmic reticulum)
   Genes: UXS1
   Evidence: PMID 11877387

4. MAR04494, EC 2.7.1.1
   ATP + glucosamine -> ADP + glucosamine-6-phosphate + H+  (cytosol)
   Genes: GCK or HKDC1 or HK1 or HK2 or HK3
   Evidence: PMID 16906315, 7061426, 7150652, 8717435 Closed in the default model.

5. MAR04299, EC 3.5.99.6
   glucosamine-6-phosphate + H2O -> fructose-6-phosphate + H+ + NH3  (cytosol)
   Genes: GNPDA1 or GNPDA2
   Evidence: PMID 10481053, 12965206, 14484386, 7577655

6. MAR04300, EC 2.6.1.16
   fructose-6-phosphate + glutamine -> glucosamine-6-phosphate + glutamate  (cytosol)
   Genes: GFPT2 or GFPT1
   Evidence: PMID 10806197, 1247594 Closed in the default model.

7. MAR04628, EC 2.3.1.4
   acetyl-CoA + glucosamine-6-phosphate -> CoA + H+ + N-acetylglucosamine-6-phosphate  (cytosol)
   Genes: GNPNAT1
   Evidence: PMID 10777580, 13428743, 2390284

8. MAR04629, EC 3.5.1.25
   H2O + N-acetylglucosamine-6-phosphate -> acetate + glucosamine-6-phosphate  (cytosol)
   Genes: AMDHD2 or CEMP1

9. MAR04631, EC 5.4.2.3
   N-acetylglucosamine-6-phosphate -> N-acetylglucosamine-1-phosphate  (cytosol)
   Genes: PGM3
   Evidence: PMID 11004509, 1149741

10. MAR04158, EC 2.7.7.23
   H+ + N-acetylglucosamine-1-phosphate + UTP -> PPi + UDP-N-acetylglucosamine  (cytosol)
   Genes: UAP1 or UAP1L1
   Evidence: PMID 6303311

11. MAR04159, EC 5.1.3.7
   UDP-N-acetyl-D-galactosamine <-> UDP-N-acetylglucosamine  (cytosol)
   Genes: GALE
   Evidence: PMID 11841944, 2820646, 656081

12. MAR04526, EC 5.1.3.14
   H2O + UDP-N-acetylglucosamine -> H+ + N-acetyl-D-mannosamine + UDP  (cytosol)
   Genes: GNE
   Evidence: PMID 10431835, 15748884, 3740419, 4337336, 5063602, 5417402, 9305887, 9305888

13. MAR04527, EC 5.1.3.8
   N-acetyl-D-mannosamine <-> N-acetylglucosamine  (cytosol)
   Genes: RENBP
   Evidence: PMID 10502668, 11098137, 3977862, 3995085, 6303311, 9990133

14. MAR04524, EC 2.7.1.59
   ATP + N-acetylglucosamine -> ADP + H+ + N-acetylglucosamine-6-phosphate  (cytosol)
   Genes: NAGK
   Evidence: PMID 10824116, 9523722

15. MAR04528, EC 2.7.1.60
   ATP + N-acetyl-D-mannosamine -> ADP + H+ + N-acetylmannosamine-6-phosphate  (cytosol)
   Genes: GNE
   Evidence: PMID 10431835, 6303311

16. MAR04529, EC 2.5.1.56, 2.5.1.57
   H2O + N-acetylmannosamine-6-phosphate + PEP -> N-acetylneuraminate-9-phosphate + Pi  (cytosol)
   Genes: NANS
   Evidence: PMID 10749855, 11886839, 3977862, 6093772

17. MAR04530, EC 3.1.3.29
   H2O + N-acetylneuraminate-9-phosphate -> N-acetylneuraminate + Pi  (cytosol)
   Genes: NANP
   Evidence: PMID 16237198, 6093772, 6651781

18. MAR04531, EC 1.14.18.2
   H+ + N-acetylneuraminate + NADH + O2 -> H2O + NAD+ + neungc  (cytosol)
   Evidence: PMID 11522391, 12192086

19. MAR04532, EC 2.7.7.43
   CMP-neuNGc + PPi <-> CTP + neungc  (cytosol)
   Genes: CMAS
   Evidence: PMID 1577759, 422125, 4288894, 4803836, 9689047

20. MAR08377, EC 2.7.7.43
   CTP + N-acetylneuraminate -> CMP-N-acetylneuraminate + PPi  (cytosol)
   Genes: CMAS

21. MAR08373
   N-acetyl-D-mannosamine + pyruvate <-> N-acetylneuraminate  (cytosol)
   Genes: NPL

22. MAR04525, EC 5.1.3.14
   H2O + UDP-N-acetylglucosamine -> H+ + N-acetyl-D-mannosamine + UDP  (endoplasmic reticulum)
   Genes: GNE
   Evidence: PMID 10431835, 15748884, 3740419, 4337336, 5063602, 5417402, 9305887, 9305888

23. MAR04533, EC 1.14.18.2
   CMP-neuNGc + H2O + NAD+ -> CMP-N-acetylneuraminate + H+ + NADH + O2  (cytosol)
   Evidence: PMID 11211935, 2249689, 8112313 Closed in the default model.

24. MAR04534, EC 1.14.18.2
   CMP-neuNGc + H2O + NADP+ -> CMP-N-acetylneuraminate + H+ + NADPH + O2  (cytosol)
   Evidence: PMID 10052592, 1964451, 2249689

25. MAR04536, EC 2.7.7.43
   CMP-N-acetylneuraminate + PPi <-> CTP + N-acetylneuraminate  (nucleus)
   Genes: CMAS
   Evidence: PMID 6084482, 9689047

26. MAR08366
   ATP + N-acetylgalactosamine -> ADP + H+ + N-acetylgalactosamine-1-phosphate  (cytosol) Closed in the default model.

27. MAR08368
   H+ + N-acetylgalactosamine-1-phosphate + UTP -> PPi + UDP-N-acetyl-D-galactosamine  (cytosol) Closed in the default model.

28. MAR08367
   ITP + N-acetylgalactosamine -> H+ + IDP + N-acetylgalactosamine-1-phosphate  (cytosol) Closed in the default model.

29. MAR08371
   H2O + mannose-6-phosphate + PEP -> 3-deoxy-D-glycero-D-galacto-2-nonulosonic acid-9-phosphate + Pi  (cytosol)
   Genes: NANS

30. MAR08372
   3-deoxy-D-glycero-D-galacto-2-nonulosonic acid-9-phosphate + H2O -> 3-deoxy-D-glycero-D-galacto-2-nonulosonic acid + Pi  (cytosol)

31. MAR08375, EC 3.2.1.14
   chitin-component + H2O -> N-acetylglucosamine  (cytosol)
   Genes: MANSC1 or CHI3L1 or CHIT1 or CHIA

32. MAR08376, EC 3.2.1.14
   chitin-component + H2O -> N-acetylglucosamine  (extracellular)
   Genes: CHIA Closed in the default model.

Genes: CHIT1, CHIA, HEXB, HEXD, HEXA, UXS1, UAP1, UAP1L1, GALE, GNPDA1, GNPDA2, GFPT2, GFPT1, GCK, HKDC1, HK1, HK2, HK3, NAGK, GNE, RENBP, NANS, NANP, CMAS, GNPNAT1, AMDHD2, CEMP1, PGM3, NPL, MANSC1, CHI3L1